Threonine and Lysine Metabolism in Escherichia coli str. K-12 substr. MG1655
Subsystem of iML1515_TGECKO (SchubertP/DeleteriousGenes), a genome-scale metabolic model of Escherichia coli str. K-12 substr. MG1655. It holds 46 reactions and 26 genes.

1. Phospho-L-threonine phosphatase (periplasmic) (iso1) (PTHRpp_iso1)
   H2O [periplasm] + L-Threonine O-3-phosphate [periplasm] + 0.332669 Alkaline phosphatase [periplasm] -> Phosphate [periplasm] + L-Threonine [periplasm] + flux forward coupling for R_PTHRpp [cytosol]
   Genes: phoA

2. Phospho-L-threonine phosphatase (periplasmic) (iso2) (PTHRpp_iso2)
   H2O [periplasm] + L-Threonine O-3-phosphate [periplasm] + 0.804874 Class B acid phosphatase [periplasm] -> Phosphate [periplasm] + L-Threonine [periplasm] + flux forward coupling for R_PTHRpp [cytosol]
   Genes: aphA

3. Lysine 2,3-aminomutase (LYSAM), EC 5.4.3.2
   L-Lysine + 0.921014 L-lysine 2,3-aminomutase -> (3S)-3,6-Diaminohexanoate + flux forward coupling for R_LYSAM  (cytosol)
   Genes: epmB

4. Lysine 2,3-aminomutase (rev) (LYSAM_REV), EC 5.4.3.2
   (3S)-3,6-Diaminohexanoate + 0.921014 L-lysine 2,3-aminomutase -> L-Lysine + flux reverse coupling for R_LYSAM  (cytosol)
   Genes: epmB

5. Lysine decarboxylase (iso1) (LYSDC_iso1), EC 4.1.1.18
   H+ + L-Lysine + 3.0888 Constitutive lysine decarboxylase -> 1,5-Diaminopentane + CO2 + flux forward coupling for R_LYSDC  (cytosol)
   Genes: ldcC

6. Lysine decarboxylase (iso2) (LYSDC_iso2), EC 4.1.1.18
   H+ + L-Lysine + 1.97872 Inducible lysine decarboxylase -> 1,5-Diaminopentane + CO2 + flux forward coupling for R_LYSDC  (cytosol)
   Genes: cadA

7. Succinyl-diaminopimelate desuccinylase (SDPDS), EC 3.5.1.18
   H2O + N-Succinyl-LL-2,6-diaminoheptanedioate + 0.0370979 Succinyl-diaminopimelate desuccinylase -> LL-2,6-Diaminoheptanedioate + Succinate + flux forward coupling for R_SDPDS  (cytosol)
   Genes: dapE

8. Diaminopimelate epimerase (DAPE), EC 5.1.1.7
   LL-2,6-Diaminoheptanedioate + 0.133577 Diaminopimelate epimerase -> Meso-2,6-Diaminoheptanedioate + flux forward coupling for R_DAPE  (cytosol)
   Genes: dapF

9. Diaminopimelate decarboxylase (DAPDC), EC 4.1.1.20
   Meso-2,6-Diaminoheptanedioate + H+ + 0.44262 Diaminopimelate decarboxylase -> CO2 + L-Lysine + flux forward coupling for R_DAPDC  (cytosol)
   Genes: lysA

10. Diaminopimelate epimerase (rev) (DAPE_REV), EC 5.1.1.7
   Meso-2,6-Diaminoheptanedioate + 0.148419 Diaminopimelate epimerase -> LL-2,6-Diaminoheptanedioate + flux reverse coupling for R_DAPE  (cytosol)
   Genes: dapF

11. L-2-amino-3-oxobutanoate decarboxylation (spontaneous) (AOBUTDs), EC 1.1.1.381
   L-2-Amino-3-oxobutanoate + H+ -> Aminoacetone + CO2 + flux forward coupling for R_AOBUTDs  (cytosol)

12. Aminopropanol dehydrogenase reversible (APPLDHr), EC 1.1.1.75, 2.3.1.37
   Aminoacetone + H+ + NADH + 1.38324 Glycerol dehydrogenase -> 1-Aminopropan-2-ol + NAD+ + flux forward coupling for R_APPLDHr  (cytosol)
   Genes: gldA

13. Aminopropanol dehydrogenase reversible (rev) (APPLDHr_REV), EC 1.1.1.75, 2.3.1.37
   1-Aminopropan-2-ol + NAD+ + 1.38324 Glycerol dehydrogenase -> Aminoacetone + H+ + NADH + flux reverse coupling for R_APPLDHr  (cytosol)
   Genes: gldA

14. Dihydrodipicolinate reductase (NADPH) (DHDPRy), EC 1.3.1.26
   2,3-Dihydrodipicolinate + H+ + NADPH + 1.08285 4-hydroxy-tetrahydrodipicolinate reductase -> NADP+ + 2,3,4,5-Tetrahydrodipicolinate + flux forward coupling for R_DHDPRy  (cytosol)
   Genes: dapB

15. Tetrahydrodipicolinate succinylase (THDPS), EC 2.3.1.117
   H2O + Succinyl-CoA + 2,3,4,5-Tetrahydrodipicolinate + 4.01633 2,3,4,5-tetrahydropyridine-2,6-dicarboxylate N-succinyltransferase -> CoA + N-Succinyl-2-L-amino-6-oxoheptanedioate + flux forward coupling for R_THDPS  (cytosol)
   Genes: dapD

16. Succinyldiaminopimelate transaminase (rev) (iso1) (SDPTA_iso1_REV), EC 2.6.1.17
   L-Glutamate + N-Succinyl-2-L-amino-6-oxoheptanedioate + 1.56503 Phosphoserine aminotransferase -> 2-Oxoglutarate + N-Succinyl-LL-2,6-diaminoheptanedioate + flux reverse coupling for R_SDPTA  (cytosol)
   Genes: serC

17. Succinyldiaminopimelate transaminase (iso1) (SDPTA_iso1), EC 2.6.1.17
   2-Oxoglutarate + N-Succinyl-LL-2,6-diaminoheptanedioate + 2.77454 Phosphoserine aminotransferase -> L-Glutamate + N-Succinyl-2-L-amino-6-oxoheptanedioate + flux forward coupling for R_SDPTA  (cytosol)
   Genes: serC

18. Succinyldiaminopimelate transaminase (rev) (iso2) (SDPTA_iso2_REV), EC 2.6.1.17
   L-Glutamate + N-Succinyl-2-L-amino-6-oxoheptanedioate + 1.7737 4-aminobutyrate aminotransferase PuuE -> 2-Oxoglutarate + N-Succinyl-LL-2,6-diaminoheptanedioate + flux reverse coupling for R_SDPTA  (cytosol)
   Genes: puuE

19. Succinyldiaminopimelate transaminase (iso2) (SDPTA_iso2), EC 2.6.1.17
   2-Oxoglutarate + N-Succinyl-LL-2,6-diaminoheptanedioate + 1.7737 4-aminobutyrate aminotransferase PuuE -> L-Glutamate + N-Succinyl-2-L-amino-6-oxoheptanedioate + flux forward coupling for R_SDPTA  (cytosol)
   Genes: puuE

20. Succinyldiaminopimelate transaminase (rev) (iso3) (SDPTA_iso3_REV), EC 2.6.1.17
   L-Glutamate + N-Succinyl-2-L-amino-6-oxoheptanedioate + 5.91372 Succinylornithine transaminase -> 2-Oxoglutarate + N-Succinyl-LL-2,6-diaminoheptanedioate + flux reverse coupling for R_SDPTA  (cytosol)
   Genes: astC

21. Succinyldiaminopimelate transaminase (iso3) (SDPTA_iso3), EC 2.6.1.17
   2-Oxoglutarate + N-Succinyl-LL-2,6-diaminoheptanedioate + 5.91372 Succinylornithine transaminase -> L-Glutamate + N-Succinyl-2-L-amino-6-oxoheptanedioate + flux forward coupling for R_SDPTA  (cytosol)
   Genes: astC

22. Succinyldiaminopimelate transaminase (rev) (iso4) (SDPTA_iso4_REV), EC 2.6.1.17
   L-Glutamate + N-Succinyl-2-L-amino-6-oxoheptanedioate + 3.10586 4-aminobutyrate aminotransferase GabT -> 2-Oxoglutarate + N-Succinyl-LL-2,6-diaminoheptanedioate + flux reverse coupling for R_SDPTA  (cytosol)
   Genes: gabT

23. Succinyldiaminopimelate transaminase (iso4) (SDPTA_iso4), EC 2.6.1.17
   2-Oxoglutarate + N-Succinyl-LL-2,6-diaminoheptanedioate + 3.10586 4-aminobutyrate aminotransferase GabT -> L-Glutamate + N-Succinyl-2-L-amino-6-oxoheptanedioate + flux forward coupling for R_SDPTA  (cytosol)
   Genes: gabT

24. Succinyldiaminopimelate transaminase (rev) (iso5) (SDPTA_iso5_REV), EC 2.6.1.17
   L-Glutamate + N-Succinyl-2-L-amino-6-oxoheptanedioate + 3.04468 Acetylornithine/succinyldiaminopimelate aminotransferase -> 2-Oxoglutarate + N-Succinyl-LL-2,6-diaminoheptanedioate + flux reverse coupling for R_SDPTA  (cytosol)
   Genes: argD

25. Succinyldiaminopimelate transaminase (iso5) (SDPTA_iso5), EC 2.6.1.17
   2-Oxoglutarate + N-Succinyl-LL-2,6-diaminoheptanedioate + 3.04468 Acetylornithine/succinyldiaminopimelate aminotransferase -> L-Glutamate + N-Succinyl-2-L-amino-6-oxoheptanedioate + flux forward coupling for R_SDPTA  (cytosol)
   Genes: argD

26. Homoserine kinase (HSK), EC 2.7.1.39
   ATP + L-Homoserine + 0.166379 Homoserine kinase -> ADP + H+ + O-Phospho-L-homoserine + flux forward coupling for R_HSK  (cytosol)
   Genes: thrB

27. Threonine synthase (THRS), EC 4.2.3.1
   H2O + O-Phospho-L-homoserine + 5.73367 Threonine synthase -> Phosphate + L-Threonine + flux forward coupling for R_THRS  (cytosol)
   Genes: thrC

28. Threonine aldolase (iso1) (THRA_iso1), EC 4.1.2.48, 4.1.2.5
   L-Threonine + 0.546084 Low specificity L-threonine aldolase -> Acetaldehyde + Glycine + flux forward coupling for R_THRA  (cytosol)
   Genes: ltaE

29. Threonine aldolase (iso2) (THRA_iso2), EC 4.1.2.48, 4.1.2.5
   L-Threonine + 0.839456 Serine hydroxymethyltransferase -> Acetaldehyde + Glycine + flux forward coupling for R_THRA  (cytosol)
   Genes: glyA

30. Dihydrodipicolinate synthase (DHDPS)
   L-Aspartate 4-semialdehyde + Pyruvate + 1.37139 4-hydroxy-tetrahydrodipicolinate synthase -> 2,3-Dihydrodipicolinate + 2 H2O + H+ + flux forward coupling for R_DHDPS  (cytosol)
   Genes: dapA

31. Aspartate-semialdehyde dehydrogenase (ASAD), EC 1.2.1.11
   L-Aspartate 4-semialdehyde + NADP+ + Phosphate + 2.59571 Aspartate-semialdehyde dehydrogenase -> 4-Phospho-L-aspartate + H+ + NADPH + flux forward coupling for R_ASAD  (cytosol)
   Genes: asd

32. Aspartate-semialdehyde dehydrogenase (rev) (ASAD_REV), EC 1.2.1.11
   4-Phospho-L-aspartate + H+ + NADPH + 2.33614 Aspartate-semialdehyde dehydrogenase -> L-Aspartate 4-semialdehyde + NADP+ + Phosphate + flux reverse coupling for R_ASAD  (cytosol)
   Genes: asd

33. Homoserine dehydrogenase (NADPH) (rev) (iso1) (HSDy_iso1_REV), EC 1.1.1.3
   L-Aspartate 4-semialdehyde + H+ + NADPH + 1.30389 Bifunctional aspartokinase/homoserine dehydrogenase 1 -> L-Homoserine + NADP+ + flux reverse coupling for R_HSDy  (cytosol)
   Genes: thrA

34. Homoserine dehydrogenase (NADPH) (iso1) (HSDy_iso1), EC 1.1.1.3
   L-Homoserine + NADP+ + 1.99868 Bifunctional aspartokinase/homoserine dehydrogenase 1 -> L-Aspartate 4-semialdehyde + H+ + NADPH + flux forward coupling for R_HSDy  (cytosol)
   Genes: thrA

35. Homoserine dehydrogenase (NADPH) (rev) (iso2) (HSDy_iso2_REV), EC 1.1.1.3
   L-Aspartate 4-semialdehyde + H+ + NADPH + 1.47774 Bifunctional aspartokinase/homoserine dehydrogenase 2 -> L-Homoserine + NADP+ + flux reverse coupling for R_HSDy  (cytosol)
   Genes: metL

36. Homoserine dehydrogenase (NADPH) (iso2) (HSDy_iso2), EC 1.1.1.3
   L-Homoserine + NADP+ + 1.47774 Bifunctional aspartokinase/homoserine dehydrogenase 2 -> L-Aspartate 4-semialdehyde + H+ + NADPH + flux forward coupling for R_HSDy  (cytosol)
   Genes: metL

37. Aspartate kinase (rev) (iso1) (ASPK_iso1_REV), EC 2.7.2.4
   4-Phospho-L-aspartate + ADP + 3.76456 Bifunctional aspartokinase/homoserine dehydrogenase 1 -> L-Aspartate + ATP + flux reverse coupling for R_ASPK  (cytosol)
   Genes: thrA

38. Aspartate kinase (iso1) (ASPK_iso1), EC 2.7.2.4
   L-Aspartate + ATP + 1.30389 Bifunctional aspartokinase/homoserine dehydrogenase 1 -> 4-Phospho-L-aspartate + ADP + flux forward coupling for R_ASPK  (cytosol)
   Genes: thrA

39. Aspartate kinase (rev) (iso2) (ASPK_iso2_REV), EC 2.7.2.4
   4-Phospho-L-aspartate + ADP + 2.78449 Bifunctional aspartokinase/homoserine dehydrogenase 2 -> L-Aspartate + ATP + flux reverse coupling for R_ASPK  (cytosol)
   Genes: metL

40. Aspartate kinase (iso2) (ASPK_iso2), EC 2.7.2.4
   L-Aspartate + ATP + 2.78449 Bifunctional aspartokinase/homoserine dehydrogenase 2 -> 4-Phospho-L-aspartate + ADP + flux forward coupling for R_ASPK  (cytosol)
   Genes: metL

41. Aspartate kinase (rev) (iso3) (ASPK_iso3_REV), EC 2.7.2.4
   4-Phospho-L-aspartate + ADP + 1.47774 Lysine-sensitive aspartokinase 3 -> L-Aspartate + ATP + flux reverse coupling for R_ASPK  (cytosol)
   Genes: lysC

42. Aspartate kinase (iso3) (ASPK_iso3), EC 2.7.2.4
   L-Aspartate + ATP + 1.47774 Lysine-sensitive aspartokinase 3 -> 4-Phospho-L-aspartate + ADP + flux forward coupling for R_ASPK  (cytosol)
   Genes: lysC

43. L-allo-threonine dehydrogenase (ATHRDHr), EC 1.1.1.381
   L-Allo-threonine + NADP+ + 2.53149 NADP-dependent 3-hydroxy acid dehydrogenase YdfG -> L-2-Amino-3-oxobutanoate + H+ + NADPH + flux forward coupling for R_ATHRDHr  (cytosol)
   Genes: ydfG

44. L-allo-threonine dehydrogenase (rev) (ATHRDHr_REV), EC 1.1.1.381
   L-2-Amino-3-oxobutanoate + H+ + NADPH + 2.53149 NADP-dependent 3-hydroxy acid dehydrogenase YdfG -> L-Allo-threonine + NADP+ + flux reverse coupling for R_ATHRDHr  (cytosol)
   Genes: ydfG

45. L-allo-Threonine Aldolase (iso1) (THRA2_iso1)
   L-Allo-threonine + 1.01537 Low specificity L-threonine aldolase -> Acetaldehyde + Glycine + flux forward coupling for R_THRA2  (cytosol)
   Genes: ltaE

46. L-allo-Threonine Aldolase (iso2) (THRA2_iso2)
   L-Allo-threonine + 1.56054 Serine hydroxymethyltransferase -> Acetaldehyde + Glycine + flux forward coupling for R_THRA2  (cytosol)
   Genes: glyA

Genes: epmB, dapE, dapF, dapB, thrB, thrC, dapA, asd, lysA, dapD, ydfG, gldA, serC, puuE, astC, gabT, argD, thrA, metL, lysC, phoA, aphA, ldcC, cadA, ltaE, glyA